Pentose phosphate pathway in Gardnerella vaginalis
Subsystem of 2702.110 (emmamglass/Gardnerella_Pangenome), a genome-scale metabolic model of Gardnerella vaginalis. It holds 17 reactions and 23 genes.
The model file names no subsystems; reactions are grouped by the subsystem or pathway that their identifiers have in BiGG, VMH, KEGG or MetaCyc, so a group may be only a fragment of its pathway.
The model names genes by KEGG entries, such as gvh:HMPREF9231_0080. These are probably homologs, not this organism's own genes.

1. Ribokinase, EC 2.7.1.15
   ATP + D-Ribose ⇌ ribose-5-phosphate + ADP + H+  (cytosol)
   Genes: gvh:HMPREF9231_0080 or phau:PH4a_17015 or gvg:HMPREF0421_21161 or mbj:KQ51_01759 or gvh:HMPREF9231_0149

2. 5-phosphoribose pyrophosphorylase, EC 2.7.6.1
   ATP + ribose-5-phosphate ⇌ AMP + H+ + PRPP  (cytosol)
   Genes: gvh:HMPREF9231_0708 or gvg:HMPREF0421_21160

3. 5-phosphoribose isomerase, EC 5.3.1.6
   ribose-5-phosphate ⇌ D-Ribulose5-phosphate  (cytosol)
   Genes: gvh:HMPREF9231_1170

4. Phosphogluconate Dehydrogenase (Decarboxylating), EC 1.1.1.351, 1.1.1.44
   NADP + 6-Phospho-D-gluconate ⇌ NADPH + D-Ribulose5-phosphate + CO2  (cytosol)
   Genes: snu:SPNA45_01674 or gvg:HMPREF0421_20299 or gvh:HMPREF9231_0192

5. Erythrose-4-Phosphate Epimerase, EC 5.1.3.1
   D-Ribulose5-phosphate ⇌ D-Xylulose5-phosphate  (cytosol)
   Genes: gvg:HMPREF0421_20813

6. D-Xylulose 5-Phosphate D-Glyceraldehyde-3-Phosphate-Lyase (Adding Phosphate; Acetyl-Phosphate-Forming), EC 4.1.2.22, 4.1.2.9
   D-Xylulose5-phosphate + Phosphate → H2O + Glyceraldehyde3-phosphate + Acetylphosphate  (cytosol)
   Genes: gvg:HMPREF0421_20576

7. 2-Deoxy-D-Ribose-5-Phosphate Acetaldehyde-Lyase (D-Glyceraldehyde-3-Phosphate-Forming), EC 4.1.2.4
   deoxyribose-5-phosphate ⇌ Acetaldehyde + Glyceraldehyde3-phosphate  (cytosol)
   Genes: gvh:HMPREF9231_0152

8. Transaldolase, EC 2.2.1.2
   Sedoheptulose7-phosphate + Glyceraldehyde3-phosphate ⇌ D-fructose-6-phosphate + D-Erythrose4-phosphate  (cytosol)
   Genes: gvg:HMPREF0421_20790

9. D-Fructose 6-phosphate:D-glyceraldehyde-3-phosphate glycolaldehyde transferase, EC 2.2.1.1
   D-Xylulose5-phosphate + D-Erythrose4-phosphate ⇌ Glyceraldehyde3-phosphate + 6-O-phosphonato-beta-D-fructofuranose  (cytosol)
   Genes: gvg:HMPREF0421_20791

10. Transketolase, EC 2.2.1.1
   D-Xylulose5-phosphate + alpha-D-Ribose 5-phosphate ⇌ Glyceraldehyde3-phosphate + Sedoheptulose7-phosphate  (cytosol)
   Genes: gvg:HMPREF0421_20791

11. D-Arabino-Hex-3-Ulose-6-Phosphate Isomerase, EC 5.3.1.27
   D-arabino-6-Phospho-hex-3-ulose ⇌ 6-O-phosphonato-beta-D-fructofuranose  (cytosol)
   Genes: gvg:HMPREF0421_21239

12. Gluconokinase, EC 2.7.1.12
   GLCN + ATP ⇌ ADP + H+ + 6-Phospho-D-gluconate  (cytosol)
   Genes: gvg:HMPREF0421_20297

13. 6-Phosphogluconolactonase, EC 3.1.1.31
   H2O + 6-phospho-D-glucono-1-5-lactone ⇌ H+ + 6-Phospho-D-gluconate  (cytosol)
   Genes: gvg:HMPREF0421_21328

14. Phosphoglucomutase, EC 5.4.2.2, 5.4.2.7
   Ribose 1-phosphate ⇌ alpha-D-Ribose 5-phosphate  (cytosol)
   Genes: gvh:HMPREF9231_1168 or jaz:YQ44_22100 or stur:STURON_00823

15. 6-phosphoglucose dehydrogenase, EC 1.1.1.49
   NADP + beta-D-Glucose 6-phosphate ⇌ 6-phospho-D-glucono-1-5-lactone + NADPH + H+  (cytosol)
   Genes: gvg:HMPREF0421_21326

16. 2-Deoxy-D-ribose 1-phosphate 1,5-phosphomutase, EC 5.4.2.7
   deoxyribose-1-phosphate ⇌ deoxyribose-5-phosphate  (cytosol)
   Genes: jaz:YQ44_22100

17. Deoxyribokinase, EC 2.7.1.15
   deoxyribose-5-phosphate + ADP + H+ ⇌ Thyminose + ATP  (cytosol)
   Genes: gvh:HMPREF9231_0080 or phau:PH4a_17015 or gvg:HMPREF0421_21161 or mbj:KQ51_01759 or gvh:HMPREF9231_0149

Genes: snu:SPNA45_01674, gvg:HMPREF0421_20299, gvh:HMPREF9231_0192, gvh:HMPREF9231_0080, phau:PH4a_17015, gvg:HMPREF0421_21161, mbj:KQ51_01759, gvh:HMPREF9231_0149, gvh:HMPREF9231_0708, gvg:HMPREF0421_21160, gvg:HMPREF0421_20576, gvg:HMPREF0421_20297, gvh:HMPREF9231_1168, jaz:YQ44_22100, stur:STURON_00823, gvh:HMPREF9231_1170, gvg:HMPREF0421_21326, gvg:HMPREF0421_21239, gvg:HMPREF0421_20813, gvg:HMPREF0421_21328, gvh:HMPREF9231_0152, gvg:HMPREF0421_20790, gvg:HMPREF0421_20791